modelKMX_galactosidase (edkerk/pcSecYeastSpecies): Transport (part 87 of 103)
Organism: an organism or community that the file does not name
21473 reactions and 269 genes.
The model file names no subsystems; reactions are grouped by the subsystem or pathway that their identifiers have in BiGG, VMH, KEGG or MetaCyc, so a group may be only a fragment of its pathway.

reaction | equation | compartment | EC | gene rule | PMID
antiport: H+ vs nicotinate [e]<=>[c] | H+ [cytoplasm] + nicotinate [cytoplasm] → H+ [extracellular] + nicotinate [extracellular] | several | - | KLMA_10009 | -
active diffusion: nitric oxide [c]=>[e] | ATP [cytoplasm] + H2O [cytoplasm] + nitric oxide [cytoplasm] → H+ [cytoplasm] + ADP [cytoplasm] + phosphate [cytoplasm] + nitric oxide [extracellular] | several | - | KLMA_20471 | -
active diffusion: nitric oxide [e]=>[c] | ATP [cytoplasm] + H2O [cytoplasm] + nitric oxide [extracellular] → H+ [cytoplasm] + ADP [cytoplasm] + phosphate [cytoplasm] + nitric oxide [cytoplasm] | several | - | KLMA_10655 | -
active diffusion: nitric oxide [c]=>[e] | ATP [cytoplasm] + H2O [cytoplasm] + nitric oxide [cytoplasm] → H+ [cytoplasm] + ADP [cytoplasm] + phosphate [cytoplasm] + nitric oxide [extracellular] | several | - | KLMA_10655 | -
active diffusion: nitric oxide [e]=>[c] | ATP [cytoplasm] + H2O [cytoplasm] + nitric oxide [extracellular] → H+ [cytoplasm] + ADP [cytoplasm] + phosphate [cytoplasm] + nitric oxide [cytoplasm] | several | - | KLMA_40244 | -
active diffusion: nitric oxide [c]=>[e] | ATP [cytoplasm] + H2O [cytoplasm] + nitric oxide [cytoplasm] → H+ [cytoplasm] + ADP [cytoplasm] + phosphate [cytoplasm] + nitric oxide [extracellular] | several | - | KLMA_40244 | -
active diffusion: nitric oxide [e]=>[c] | ATP [cytoplasm] + H2O [cytoplasm] + nitric oxide [extracellular] → H+ [cytoplasm] + ADP [cytoplasm] + phosphate [cytoplasm] + nitric oxide [cytoplasm] | several | - | KLMA_40245 | -
active diffusion: nitric oxide [c]=>[e] | ATP [cytoplasm] + H2O [cytoplasm] + nitric oxide [cytoplasm] → H+ [cytoplasm] + ADP [cytoplasm] + phosphate [cytoplasm] + nitric oxide [extracellular] | several | - | KLMA_40245 | -
active diffusion: nitric oxide [e]=>[c] | ATP [cytoplasm] + H2O [cytoplasm] + nitric oxide [extracellular] → H+ [cytoplasm] + ADP [cytoplasm] + phosphate [cytoplasm] + nitric oxide [cytoplasm] | several | - | KLMA_10653 | -
active diffusion: nitric oxide [c]=>[e] | ATP [cytoplasm] + H2O [cytoplasm] + nitric oxide [cytoplasm] → H+ [cytoplasm] + ADP [cytoplasm] + phosphate [cytoplasm] + nitric oxide [extracellular] | several | - | KLMA_10653 | -
antiport: H+ vs nitric oxide [e]<=>[c] | H+ [cytoplasm] + nitric oxide [extracellular] → H+ [extracellular] + nitric oxide [cytoplasm] | several | - | KLMA_30001 | -
antiport: H+ vs nitric oxide [e]<=>[c] | H+ [extracellular] + nitric oxide [cytoplasm] → H+ [cytoplasm] + nitric oxide [extracellular] | several | - | KLMA_30001 | -
antiport: H+ vs nitric oxide [e]<=>[c] | H+ [cytoplasm] + nitric oxide [extracellular] → H+ [extracellular] + nitric oxide [cytoplasm] | several | - | KLMA_50001 | -
antiport: H+ vs nitric oxide [e]<=>[c] | H+ [extracellular] + nitric oxide [cytoplasm] → H+ [cytoplasm] + nitric oxide [extracellular] | several | - | KLMA_50001 | -
antiport: H+ vs nitric oxide [e]<=>[c] | H+ [cytoplasm] + nitric oxide [extracellular] → H+ [extracellular] + nitric oxide [cytoplasm] | several | - | KLMA_50327 | -
antiport: H+ vs nitric oxide [e]<=>[c] | H+ [extracellular] + nitric oxide [cytoplasm] → H+ [cytoplasm] + nitric oxide [extracellular] | several | - | KLMA_50327 | -
antiport: H+ vs nitric oxide [e]<=>[c] | H+ [cytoplasm] + nitric oxide [extracellular] → H+ [extracellular] + nitric oxide [cytoplasm] | several | - | KLMA_60558 | -
antiport: H+ vs nitric oxide [e]<=>[c] | H+ [extracellular] + nitric oxide [cytoplasm] → H+ [cytoplasm] + nitric oxide [extracellular] | several | - | KLMA_60558 | -
antiport: H+ vs nitric oxide [e]<=>[c] | H+ [cytoplasm] + nitric oxide [extracellular] → H+ [extracellular] + nitric oxide [cytoplasm] | several | - | KLMA_70001 | -
antiport: H+ vs nitric oxide [e]<=>[c] | H+ [extracellular] + nitric oxide [cytoplasm] → H+ [cytoplasm] + nitric oxide [extracellular] | several | - | KLMA_70001 | -
antiport: H+ vs nitric oxide [e]<=>[c] | H+ [cytoplasm] + nitric oxide [extracellular] → H+ [extracellular] + nitric oxide [cytoplasm] | several | - | KLMA_50233 | -
antiport: H+ vs nitric oxide [e]<=>[c] | H+ [extracellular] + nitric oxide [cytoplasm] → H+ [cytoplasm] + nitric oxide [extracellular] | several | - | KLMA_50233 | -
antiport: H+ vs nitric oxide [e]<=>[c] | H+ [cytoplasm] + nitric oxide [extracellular] → H+ [extracellular] + nitric oxide [cytoplasm] | several | - | KLMA_30276 | -
antiport: H+ vs nitric oxide [e]<=>[c] | H+ [extracellular] + nitric oxide [cytoplasm] → H+ [cytoplasm] + nitric oxide [extracellular] | several | - | KLMA_30276 | -
antiport: H+ vs nitric oxide [e]<=>[c] | H+ [cytoplasm] + nitric oxide [extracellular] → H+ [extracellular] + nitric oxide [cytoplasm] | several | - | KLMA_40096 | -
antiport: H+ vs nitric oxide [e]<=>[c] | H+ [extracellular] + nitric oxide [cytoplasm] → H+ [cytoplasm] + nitric oxide [extracellular] | several | - | KLMA_40096 | -
antiport: H+ vs nitric oxide [e]<=>[c] | H+ [cytoplasm] + nitric oxide [extracellular] → H+ [extracellular] + nitric oxide [cytoplasm] | several | - | KLMA_20544 | -
antiport: H+ vs nitric oxide [e]<=>[c] | H+ [extracellular] + nitric oxide [cytoplasm] → H+ [cytoplasm] + nitric oxide [extracellular] | several | - | KLMA_20544 | -
antiport: H+ vs nitric oxide [e]<=>[c] | H+ [cytoplasm] + nitric oxide [extracellular] → H+ [extracellular] + nitric oxide [cytoplasm] | several | - | KLMA_20151 | -
antiport: H+ vs nitric oxide [e]<=>[c] | H+ [extracellular] + nitric oxide [cytoplasm] → H+ [cytoplasm] + nitric oxide [extracellular] | several | - | KLMA_20151 | -
antiport: H+ vs nitric oxide [e]<=>[c] | H+ [cytoplasm] + nitric oxide [extracellular] → H+ [extracellular] + nitric oxide [cytoplasm] | several | - | KLMA_80174 | -
antiport: H+ vs nitric oxide [e]<=>[c] | H+ [extracellular] + nitric oxide [cytoplasm] → H+ [cytoplasm] + nitric oxide [extracellular] | several | - | KLMA_80174 | -
antiport: H+ vs nitric oxide [e]<=>[c] | H+ [cytoplasm] + nitric oxide [extracellular] → H+ [extracellular] + nitric oxide [cytoplasm] | several | - | KLMA_40084 | -
antiport: H+ vs nitric oxide [e]<=>[c] | H+ [extracellular] + nitric oxide [cytoplasm] → H+ [cytoplasm] + nitric oxide [extracellular] | several | - | KLMA_40084 | -
antiport: H+ vs nitric oxide [e]<=>[c] | H+ [cytoplasm] + nitric oxide [extracellular] → H+ [extracellular] + nitric oxide [cytoplasm] | several | - | KLMA_50139 | -
antiport: H+ vs nitric oxide [e]<=>[c] | H+ [extracellular] + nitric oxide [cytoplasm] → H+ [cytoplasm] + nitric oxide [extracellular] | several | - | KLMA_50139 | -
antiport: H+ vs nitric oxide [e]<=>[c] | H+ [cytoplasm] + nitric oxide [extracellular] → H+ [extracellular] + nitric oxide [cytoplasm] | several | - | KLMA_10519 | -
antiport: H+ vs nitric oxide [e]<=>[c] | H+ [extracellular] + nitric oxide [cytoplasm] → H+ [cytoplasm] + nitric oxide [extracellular] | several | - | KLMA_10519 | -
antiport: H+ vs nitric oxide [e]<=>[c] | H+ [cytoplasm] + nitric oxide [extracellular] → H+ [extracellular] + nitric oxide [cytoplasm] | several | - | KLMA_10008 | -
antiport: H+ vs nitric oxide [e]<=>[c] | H+ [extracellular] + nitric oxide [cytoplasm] → H+ [cytoplasm] + nitric oxide [extracellular] | several | - | KLMA_10008 | -
antiport: H+ vs nitric oxide [e]<=>[c] | H+ [cytoplasm] + nitric oxide [extracellular] → H+ [extracellular] + nitric oxide [cytoplasm] | several | - | KLMA_10010 | -
antiport: H+ vs nitric oxide [e]<=>[c] | H+ [extracellular] + nitric oxide [cytoplasm] → H+ [cytoplasm] + nitric oxide [extracellular] | several | - | KLMA_10010 | -
antiport: H+ vs nitric oxide [e]<=>[c] | H+ [cytoplasm] + nitric oxide [extracellular] → H+ [extracellular] + nitric oxide [cytoplasm] | several | - | KLMA_40087 | -
antiport: H+ vs nitric oxide [e]<=>[c] | H+ [extracellular] + nitric oxide [cytoplasm] → H+ [cytoplasm] + nitric oxide [extracellular] | several | - | KLMA_40087 | -
antiport: H+ vs nitric oxide [e]<=>[c] | H+ [cytoplasm] + nitric oxide [extracellular] → H+ [extracellular] + nitric oxide [cytoplasm] | several | - | KLMA_10789 | -
antiport: H+ vs nitric oxide [e]<=>[c] | H+ [extracellular] + nitric oxide [cytoplasm] → H+ [cytoplasm] + nitric oxide [extracellular] | several | - | KLMA_10789 | -
antiport: H+ vs nitric oxide [e]<=>[c] | H+ [cytoplasm] + nitric oxide [extracellular] → H+ [extracellular] + nitric oxide [cytoplasm] | several | - | KLMA_40627 | -
antiport: H+ vs nitric oxide [e]<=>[c] | H+ [extracellular] + nitric oxide [cytoplasm] → H+ [cytoplasm] + nitric oxide [extracellular] | several | - | KLMA_40627 | -
antiport: H+ vs nitric oxide [e]<=>[c] | H+ [cytoplasm] + nitric oxide [extracellular] → H+ [extracellular] + nitric oxide [cytoplasm] | several | - | KLMA_80071 | -
antiport: H+ vs nitric oxide [e]<=>[c] | H+ [extracellular] + nitric oxide [cytoplasm] → H+ [cytoplasm] + nitric oxide [extracellular] | several | - | KLMA_80071 | -
antiport: H+ vs nitric oxide [e]<=>[c] | H+ [cytoplasm] + nitric oxide [extracellular] → H+ [extracellular] + nitric oxide [cytoplasm] | several | - | KLMA_10009 | -
antiport: H+ vs nitric oxide [e]<=>[c] | H+ [extracellular] + nitric oxide [cytoplasm] → H+ [cytoplasm] + nitric oxide [extracellular] | several | - | KLMA_10009 | -
diffusion: nitric oxide [c]=>[e] | nitric oxide [cytoplasm] → nitric oxide [extracellular] | several | - | KLMA_40152 | -
diffusion: nitric oxide [c]=>[e] | nitric oxide [cytoplasm] → nitric oxide [extracellular] | several | - | KLMA_10689 | -
diffusion: nitric oxide [c]=>[e] | nitric oxide [cytoplasm] → nitric oxide [extracellular] | several | - | KLMA_50112 | -
diffusion: nitric oxide [c]=>[e] | nitric oxide [cytoplasm] → nitric oxide [extracellular] | several | - | KLMA_70218 | -
diffusion: nitric oxide [c]=>[e] | nitric oxide [cytoplasm] → nitric oxide [extracellular] | several | - | KLMA_10527 | -
diffusion: nitric oxide [c]=>[e] | nitric oxide [cytoplasm] → nitric oxide [extracellular] | several | - | KLMA_80235 | -
active diffusion: palmitate [c]=>[e] | ATP [cytoplasm] + H2O [cytoplasm] + palmitate [cytoplasm] → H+ [cytoplasm] + ADP [cytoplasm] + phosphate [cytoplasm] + palmitate [extracellular] | several | - | KLMA_20644 | -
active diffusion: palmitate [m]=>[c] | ATP [cytoplasm] + H2O [cytoplasm] + palmitate [extracellular] → H+ [cytoplasm] + ADP [cytoplasm] + phosphate [cytoplasm] + palmitate [cytoplasm] | several | - | KLMA_20193 | -
active diffusion: palmitate [c]=>[e] | ATP [cytoplasm] + H2O [cytoplasm] + palmitate [cytoplasm] → H+ [cytoplasm] + ADP [cytoplasm] + phosphate [cytoplasm] + palmitate [extracellular] | several | - | KLMA_50118 | -
active diffusion: palmitate [c]=>[e] | ATP [cytoplasm] + H2O [cytoplasm] + palmitate [cytoplasm] → H+ [cytoplasm] + ADP [cytoplasm] + phosphate [cytoplasm] + palmitate [extracellular] | several | - | KLMA_70191 | -
active diffusion: palmitate [c]=>[e] | ATP [cytoplasm] + H2O [cytoplasm] + palmitate [cytoplasm] → H+ [cytoplasm] + ADP [cytoplasm] + phosphate [cytoplasm] + palmitate [extracellular] | several | - | KLMA_10710 | -
active diffusion: palmitate [c]=>[e] | ATP [cytoplasm] + H2O [cytoplasm] + palmitate [cytoplasm] → H+ [cytoplasm] + ADP [cytoplasm] + phosphate [cytoplasm] + palmitate [extracellular] | several | - | KLMA_50290 | -
active diffusion: palmitate [c]=>[m] | H2O [mitochondrion] + ATP [mitochondrion] + palmitate [cytoplasm] → H+ [mitochondrion] + ADP [mitochondrion] + phosphate [mitochondrion] + palmitate [mitochondrion] | several | - | KLMA_10257 | -
active diffusion: palmitate [m]=>[c] | H2O [mitochondrion] + ATP [mitochondrion] + palmitate [mitochondrion] → H+ [mitochondrion] + ADP [mitochondrion] + phosphate [mitochondrion] + palmitate [cytoplasm] | several | - | KLMA_80322 | -
active diffusion: palmitate [c]=>[m] | H2O [mitochondrion] + ATP [mitochondrion] + palmitate [cytoplasm] → H+ [mitochondrion] + ADP [mitochondrion] + phosphate [mitochondrion] + palmitate [mitochondrion] | several | - | KLMA_70251 | -
active diffusion: palmitate [m]=>[c] | H2O [mitochondrion] + ATP [mitochondrion] + palmitate [mitochondrion] → H+ [mitochondrion] + ADP [mitochondrion] + phosphate [mitochondrion] + palmitate [cytoplasm] | several | - | KLMA_10811 | -
active diffusion: palmitate [c]=>[m] | H2O [mitochondrion] + ATP [mitochondrion] + palmitate [cytoplasm] → H+ [mitochondrion] + ADP [mitochondrion] + phosphate [mitochondrion] + palmitate [mitochondrion] | several | - | KLMA_40573 | -
active diffusion: palmitate [m]=>[c] | H2O [mitochondrion] + ATP [mitochondrion] + palmitate [mitochondrion] → H+ [mitochondrion] + ADP [mitochondrion] + phosphate [mitochondrion] + palmitate [cytoplasm] | several | - | KLMA_20093 | -
diffusion: palmitate [c]=>[m] | palmitate [cytoplasm] → palmitate [mitochondrion] | several | - | KLMA_60104 | -
active diffusion: palmitate [m]=>[c] | H2O [mitochondrion] + ATP [mitochondrion] + palmitate [mitochondrion] → H+ [mitochondrion] + ADP [mitochondrion] + phosphate [mitochondrion] + palmitate [cytoplasm] | several | - | KLMA_50087 | -
diffusion: palmitate [m]<=>[c] | palmitate [cytoplasm] → palmitate [mitochondrion] | several | - | KLMA_50482 | -
active diffusion: palmitate [m]=>[c] | H2O [mitochondrion] + ATP [mitochondrion] + palmitate [mitochondrion] → H+ [mitochondrion] + ADP [mitochondrion] + phosphate [mitochondrion] + palmitate [cytoplasm] | several | - | KLMA_10353 | -
active diffusion: palmitate [m]=>[c] | H2O [mitochondrion] + ATP [mitochondrion] + palmitate [mitochondrion] → H+ [mitochondrion] + ADP [mitochondrion] + phosphate [mitochondrion] + palmitate [cytoplasm] | several | - | KLMA_60294 | -
active diffusion: palmitate [m]=>[c] | H2O [mitochondrion] + ATP [mitochondrion] + palmitate [mitochondrion] → H+ [mitochondrion] + ADP [mitochondrion] + phosphate [mitochondrion] + palmitate [cytoplasm] | several | - | KLMA_50195 | -
active diffusion: palmitate [m]=>[c] | H2O [mitochondrion] + ATP [mitochondrion] + palmitate [mitochondrion] → H+ [mitochondrion] + ADP [mitochondrion] + phosphate [mitochondrion] + palmitate [cytoplasm] | several | - | KLMA_20731 | -
active diffusion: palmitate [m]=>[c] | H2O [mitochondrion] + ATP [mitochondrion] + palmitate [mitochondrion] → H+ [mitochondrion] + ADP [mitochondrion] + phosphate [mitochondrion] + palmitate [cytoplasm] | several | - | KLMA_70202 | -
active diffusion: palmitate [m]=>[c] | H2O [mitochondrion] + ATP [mitochondrion] + palmitate [mitochondrion] → H+ [mitochondrion] + ADP [mitochondrion] + phosphate [mitochondrion] + palmitate [cytoplasm] | several | - | KLMA_40309 | -
active diffusion: palmitate [m]=>[c] | H2O [mitochondrion] + ATP [mitochondrion] + palmitate [mitochondrion] → H+ [mitochondrion] + ADP [mitochondrion] + phosphate [mitochondrion] + palmitate [cytoplasm] | several | - | KLMA_40459 | -
active diffusion: palmitate [m]=>[c] | H2O [mitochondrion] + ATP [mitochondrion] + palmitate [mitochondrion] → H+ [mitochondrion] + ADP [mitochondrion] + phosphate [mitochondrion] + palmitate [cytoplasm] | several | - | KLMA_30456 | -
active diffusion: palmitate [m]=>[c] | H2O [mitochondrion] + ATP [mitochondrion] + palmitate [mitochondrion] → H+ [mitochondrion] + ADP [mitochondrion] + phosphate [mitochondrion] + palmitate [cytoplasm] | several | - | KLMA_40511 | -
active diffusion: palmitate [m]=>[c] | H2O [mitochondrion] + ATP [mitochondrion] + palmitate [mitochondrion] → H+ [mitochondrion] + ADP [mitochondrion] + phosphate [mitochondrion] + palmitate [cytoplasm] | several | - | KLMA_60198 | -
active diffusion: palmitate [m]=>[c] | H2O [mitochondrion] + ATP [mitochondrion] + palmitate [mitochondrion] → H+ [mitochondrion] + ADP [mitochondrion] + phosphate [mitochondrion] + palmitate [cytoplasm] | several | - | KLMA_70295 | -
active diffusion: palmitate [m]=>[c] | H2O [mitochondrion] + ATP [mitochondrion] + palmitate [mitochondrion] → H+ [mitochondrion] + ADP [mitochondrion] + phosphate [mitochondrion] + palmitate [cytoplasm] | several | - | KLMA_20626 | -
active diffusion: palmitate [m]=>[c] | H2O [mitochondrion] + ATP [mitochondrion] + palmitate [mitochondrion] → H+ [mitochondrion] + ADP [mitochondrion] + phosphate [mitochondrion] + palmitate [cytoplasm] | several | - | KLMA_80337 | -
active diffusion: palmitate [m]=>[c] | H2O [mitochondrion] + ATP [mitochondrion] + palmitate [mitochondrion] → H+ [mitochondrion] + ADP [mitochondrion] + phosphate [mitochondrion] + palmitate [cytoplasm] | several | - | KLMA_50550 | -
active diffusion: palmitate [m]=>[c] | H2O [mitochondrion] + ATP [mitochondrion] + palmitate [mitochondrion] → H+ [mitochondrion] + ADP [mitochondrion] + phosphate [mitochondrion] + palmitate [cytoplasm] | several | - | KLMA_20424 | -
diffusion: palmitate [m]<=>[c] | palmitate [mitochondrion] → palmitate [cytoplasm] | several | - | KLMA_50482 | -
diffusion: palmitate [m]=>[c] | palmitate [mitochondrion] → palmitate [cytoplasm] | several | - | KLMA_20433 | -
active diffusion: succinate [c]=>[e] | ATP [cytoplasm] + H2O [cytoplasm] + succinate [cytoplasm] → H+ [cytoplasm] + ADP [cytoplasm] + phosphate [cytoplasm] + succinate [extracellular] | several | - | KLMA_20471 | -
active diffusion: succinate [e]=>[c] | ATP [cytoplasm] + H2O [cytoplasm] + succinate [extracellular] → H+ [cytoplasm] + ADP [cytoplasm] + phosphate [cytoplasm] + succinate [cytoplasm] | several | - | KLMA_10655 | -
active diffusion: succinate [c]=>[e] | ATP [cytoplasm] + H2O [cytoplasm] + succinate [cytoplasm] → H+ [cytoplasm] + ADP [cytoplasm] + phosphate [cytoplasm] + succinate [extracellular] | several | - | KLMA_10655 | -
active diffusion: succinate [e]=>[c] | ATP [cytoplasm] + H2O [cytoplasm] + succinate [extracellular] → H+ [cytoplasm] + ADP [cytoplasm] + phosphate [cytoplasm] + succinate [cytoplasm] | several | - | KLMA_40244 | -
active diffusion: succinate [c]=>[e] | ATP [cytoplasm] + H2O [cytoplasm] + succinate [cytoplasm] → H+ [cytoplasm] + ADP [cytoplasm] + phosphate [cytoplasm] + succinate [extracellular] | several | - | KLMA_40244 | -
active diffusion: succinate [e]=>[c] | ATP [cytoplasm] + H2O [cytoplasm] + succinate [extracellular] → H+ [cytoplasm] + ADP [cytoplasm] + phosphate [cytoplasm] + succinate [cytoplasm] | several | - | KLMA_40245 | -
active diffusion: succinate [c]=>[e] | ATP [cytoplasm] + H2O [cytoplasm] + succinate [cytoplasm] → H+ [cytoplasm] + ADP [cytoplasm] + phosphate [cytoplasm] + succinate [extracellular] | several | - | KLMA_40245 | -
active diffusion: succinate [e]=>[c] | ATP [cytoplasm] + H2O [cytoplasm] + succinate [extracellular] → H+ [cytoplasm] + ADP [cytoplasm] + phosphate [cytoplasm] + succinate [cytoplasm] | several | - | KLMA_10653 | -
active diffusion: succinate [c]=>[e] | ATP [cytoplasm] + H2O [cytoplasm] + succinate [cytoplasm] → H+ [cytoplasm] + ADP [cytoplasm] + phosphate [cytoplasm] + succinate [extracellular] | several | - | KLMA_10653 | -
symport: (S)-malate, succinate [e]<=>[c] | (S)-malate [cytoplasm] + succinate [extracellular] → succinate [cytoplasm] + (S)-malate [extracellular] | several | - | KLMA_30093 | -
symport: (S)-malate, fumarate [e]<=>[c] | fumarate [cytoplasm] + (S)-malate [extracellular] → (S)-malate [cytoplasm] + fumarate [extracellular] | several | - | KLMA_30093 | -
symport: (S)-malate, fumarate [e]<=>[c] | (S)-malate [cytoplasm] + fumarate [extracellular] → fumarate [cytoplasm] + (S)-malate [extracellular] | several | - | KLMA_30093 | -
symport: (S)-malate, fumarate [e]<=>[c] | fumarate [cytoplasm] + (S)-malate [extracellular] → (S)-malate [cytoplasm] + fumarate [extracellular] | several | - | KLMA_20795 | -
symport: (S)-malate, fumarate [e]<=>[c] | (S)-malate [cytoplasm] + fumarate [extracellular] → fumarate [cytoplasm] + (S)-malate [extracellular] | several | - | KLMA_20795 | -
symport: (S)-malate, oxaloacetate [e]<=>[c] | oxaloacetate [cytoplasm] + (S)-malate [extracellular] → (S)-malate [cytoplasm] + oxaloacetate [extracellular] | several | - | KLMA_30093 | -
symport: (S)-malate, oxaloacetate [e]<=>[c] | (S)-malate [cytoplasm] + oxaloacetate [extracellular] → oxaloacetate [cytoplasm] + (S)-malate [extracellular] | several | - | KLMA_30093 | -
symport: (S)-malate, oxaloacetate [e]<=>[c] | oxaloacetate [cytoplasm] + (S)-malate [extracellular] → (S)-malate [cytoplasm] + oxaloacetate [extracellular] | several | - | KLMA_20795 | -
symport: (S)-malate, oxaloacetate [e]<=>[c] | (S)-malate [cytoplasm] + oxaloacetate [extracellular] → oxaloacetate [cytoplasm] + (S)-malate [extracellular] | several | - | KLMA_20795 | -
symport: (S)-malate, succinate [e]<=>[c] | succinate [cytoplasm] + (S)-malate [extracellular] → (S)-malate [cytoplasm] + succinate [extracellular] | several | - | KLMA_30093 | -
symport: (S)-malate, succinate [e]<=>[c] | (S)-malate [cytoplasm] + succinate [extracellular] → succinate [cytoplasm] + (S)-malate [extracellular] | several | - | KLMA_20795 | -
symport: (S)-malate, succinate [e]<=>[c] | succinate [cytoplasm] + (S)-malate [extracellular] → (S)-malate [cytoplasm] + succinate [extracellular] | several | - | KLMA_20795 | -
antiport: (S)-malate vs 2-oxoglutarate [e]<=>[c] | (S)-malate [cytoplasm] + 2-oxoglutarate [extracellular] → 2-oxoglutarate [cytoplasm] + (S)-malate [extracellular] | several | - | KLMA_70354 | -
antiport: (S)-malate vs 2-oxoglutarate [e]<=>[c] | 2-oxoglutarate [cytoplasm] + (S)-malate [extracellular] → (S)-malate [cytoplasm] + 2-oxoglutarate [extracellular] | several | - | KLMA_70354 | -
antiport: (S)-malate vs 2-oxoglutarate [e]<=>[c] | (S)-malate [cytoplasm] + 2-oxoglutarate [extracellular] → 2-oxoglutarate [cytoplasm] + (S)-malate [extracellular] | several | - | KLMA_60531 | -
antiport: (S)-malate vs 2-oxoglutarate [e]<=>[c] | 2-oxoglutarate [cytoplasm] + (S)-malate [extracellular] → (S)-malate [cytoplasm] + 2-oxoglutarate [extracellular] | several | - | KLMA_60531 | -
antiport: (S)-malate vs 2-oxoglutarate [e]<=>[c] | (S)-malate [cytoplasm] + 2-oxoglutarate [extracellular] → 2-oxoglutarate [cytoplasm] + (S)-malate [extracellular] | several | - | KLMA_30093 | -
antiport: (S)-malate vs 2-oxoglutarate [e]<=>[c] | 2-oxoglutarate [cytoplasm] + (S)-malate [extracellular] → (S)-malate [cytoplasm] + 2-oxoglutarate [extracellular] | several | - | KLMA_30093 | -
antiport: (S)-malate vs 2-oxoglutarate [e]<=>[c] | (S)-malate [cytoplasm] + 2-oxoglutarate [extracellular] → 2-oxoglutarate [cytoplasm] + (S)-malate [extracellular] | several | - | KLMA_20795 | -
antiport: (S)-malate vs 2-oxoglutarate [e]<=>[c] | 2-oxoglutarate [cytoplasm] + (S)-malate [extracellular] → (S)-malate [cytoplasm] + 2-oxoglutarate [extracellular] | several | - | KLMA_20795 | -
antiport: (S)-malate vs citrate, H+ [e]<=>[c] | (S)-malate [cytoplasm] + H+ [extracellular] + citrate [extracellular] → H+ [cytoplasm] + citrate [cytoplasm] + (S)-malate [extracellular] | several | - | KLMA_80068 | -
antiport: (S)-malate vs citrate, H+ [e]<=>[c] | H+ [cytoplasm] + citrate [cytoplasm] + (S)-malate [extracellular] → (S)-malate [cytoplasm] + H+ [extracellular] + citrate [extracellular] | several | - | KLMA_80068 | -
antiport: (S)-malate vs citrate, H+ [e]<=>[c] | (S)-malate [cytoplasm] + H+ [extracellular] + citrate [extracellular] → H+ [cytoplasm] + citrate [cytoplasm] + (S)-malate [extracellular] | several | - | KLMA_70354 | -
antiport: (S)-malate vs citrate, H+ [e]<=>[c] | H+ [cytoplasm] + citrate [cytoplasm] + (S)-malate [extracellular] → (S)-malate [cytoplasm] + H+ [extracellular] + citrate [extracellular] | several | - | KLMA_70354 | -
antiport: (S)-malate vs citrate, H+ [e]<=>[c] | (S)-malate [cytoplasm] + H+ [extracellular] + citrate [extracellular] → H+ [cytoplasm] + citrate [cytoplasm] + (S)-malate [extracellular] | several | - | KLMA_60531 | -
antiport: (S)-malate vs citrate, H+ [e]<=>[c] | H+ [cytoplasm] + citrate [cytoplasm] + (S)-malate [extracellular] → (S)-malate [cytoplasm] + H+ [extracellular] + citrate [extracellular] | several | - | KLMA_60531 | -
antiport: (S)-malate vs citrate, H+ [e]<=>[c] | (S)-malate [cytoplasm] + H+ [extracellular] + citrate [extracellular] → H+ [cytoplasm] + citrate [cytoplasm] + (S)-malate [extracellular] | several | - | KLMA_80106 | -
antiport: (S)-malate vs citrate, H+ [e]<=>[c] | H+ [cytoplasm] + citrate [cytoplasm] + (S)-malate [extracellular] → (S)-malate [cytoplasm] + H+ [extracellular] + citrate [extracellular] | several | - | KLMA_80106 | -
antiport: (S)-malate vs citrate, H+ [e]<=>[c] | (S)-malate [cytoplasm] + H+ [extracellular] + citrate [extracellular] → H+ [cytoplasm] + citrate [cytoplasm] + (S)-malate [extracellular] | several | - | KLMA_60041 | -
antiport: (S)-malate vs citrate, H+ [e]<=>[c] | H+ [cytoplasm] + citrate [cytoplasm] + (S)-malate [extracellular] → (S)-malate [cytoplasm] + H+ [extracellular] + citrate [extracellular] | several | - | KLMA_60041 | -
antiport: (S)-malate vs citrate, H+ [e]<=>[c] | (S)-malate [cytoplasm] + H+ [extracellular] + citrate [extracellular] → H+ [cytoplasm] + citrate [cytoplasm] + (S)-malate [extracellular] | several | - | KLMA_30093 | -
antiport: (S)-malate vs citrate, H+ [e]<=>[c] | H+ [cytoplasm] + citrate [cytoplasm] + (S)-malate [extracellular] → (S)-malate [cytoplasm] + H+ [extracellular] + citrate [extracellular] | several | - | KLMA_30093 | -
antiport: (S)-malate vs citrate, H+ [e]<=>[c] | (S)-malate [cytoplasm] + H+ [extracellular] + citrate [extracellular] → H+ [cytoplasm] + citrate [cytoplasm] + (S)-malate [extracellular] | several | - | KLMA_20795 | -
antiport: (S)-malate vs citrate, H+ [e]<=>[c] | H+ [cytoplasm] + citrate [cytoplasm] + (S)-malate [extracellular] → (S)-malate [cytoplasm] + H+ [extracellular] + citrate [extracellular] | several | - | KLMA_20795 | -
antiport: (S)-malate vs citrate, H+ [e]<=>[c] | (S)-malate [cytoplasm] + H+ [extracellular] + citrate [extracellular] → H+ [cytoplasm] + citrate [cytoplasm] + (S)-malate [extracellular] | several | - | KLMA_20485 | -
antiport: (S)-malate vs citrate, H+ [e]<=>[c] | H+ [cytoplasm] + citrate [cytoplasm] + (S)-malate [extracellular] → (S)-malate [cytoplasm] + H+ [extracellular] + citrate [extracellular] | several | - | KLMA_20485 | -
antiport: (S)-malate vs citrate, H+ [e]<=>[c] | (S)-malate [cytoplasm] + H+ [extracellular] + citrate [extracellular] → H+ [cytoplasm] + citrate [cytoplasm] + (S)-malate [extracellular] | several | - | KLMA_20592 | -
antiport: (S)-malate vs citrate, H+ [e]<=>[c] | H+ [cytoplasm] + citrate [cytoplasm] + (S)-malate [extracellular] → (S)-malate [cytoplasm] + H+ [extracellular] + citrate [extracellular] | several | - | KLMA_20592 | -
antiport: (S)-malate vs citrate, H+ [e]<=>[c] | (S)-malate [cytoplasm] + H+ [extracellular] + citrate [extracellular] → H+ [cytoplasm] + citrate [cytoplasm] + (S)-malate [extracellular] | several | - | KLMA_50433 | -
antiport: (S)-malate vs citrate, H+ [e]<=>[c] | H+ [cytoplasm] + citrate [cytoplasm] + (S)-malate [extracellular] → (S)-malate [cytoplasm] + H+ [extracellular] + citrate [extracellular] | several | - | KLMA_50433 | -
antiport: (S)-malate vs H+ [e]<=>[c] | (S)-malate [cytoplasm] + H+ [extracellular] → H+ [cytoplasm] + (S)-malate [extracellular] | several | - | KLMA_70354 | -
antiport: (S)-malate vs H+ [e]<=>[c] | H+ [cytoplasm] + (S)-malate [extracellular] → (S)-malate [cytoplasm] + H+ [extracellular] | several | - | KLMA_70354 | -
antiport: (S)-malate vs H+ [e]<=>[c] | (S)-malate [cytoplasm] + H+ [extracellular] → H+ [cytoplasm] + (S)-malate [extracellular] | several | - | KLMA_60531 | -
antiport: (S)-malate vs H+ [e]<=>[c] | H+ [cytoplasm] + (S)-malate [extracellular] → (S)-malate [cytoplasm] + H+ [extracellular] | several | - | KLMA_60531 | -
antiport: (S)-malate vs H+ [e]<=>[c] | (S)-malate [cytoplasm] + H+ [extracellular] → H+ [cytoplasm] + (S)-malate [extracellular] | several | - | KLMA_60041 | -
antiport: (S)-malate vs H+ [e]<=>[c] | H+ [cytoplasm] + (S)-malate [extracellular] → (S)-malate [cytoplasm] + H+ [extracellular] | several | - | KLMA_60041 | -
antiport: (S)-malate vs H+ [e]<=>[c] | (S)-malate [cytoplasm] + H+ [extracellular] → H+ [cytoplasm] + (S)-malate [extracellular] | several | - | KLMA_30093 | -
antiport: (S)-malate vs H+ [e]<=>[c] | H+ [cytoplasm] + (S)-malate [extracellular] → (S)-malate [cytoplasm] + H+ [extracellular] | several | - | KLMA_30093 | -
antiport: (S)-malate vs H+ [e]<=>[c] | (S)-malate [cytoplasm] + H+ [extracellular] → H+ [cytoplasm] + (S)-malate [extracellular] | several | - | KLMA_20795 | -
antiport: (S)-malate vs H+ [e]<=>[c] | H+ [cytoplasm] + (S)-malate [extracellular] → (S)-malate [cytoplasm] + H+ [extracellular] | several | - | KLMA_20795 | -
antiport: (S)-malate vs H+ [e]<=>[c] | (S)-malate [cytoplasm] + H+ [extracellular] → H+ [cytoplasm] + (S)-malate [extracellular] | several | - | KLMA_20485 | -
antiport: (S)-malate vs H+ [e]<=>[c] | H+ [cytoplasm] + (S)-malate [extracellular] → (S)-malate [cytoplasm] + H+ [extracellular] | several | - | KLMA_20485 | -
antiport: (S)-malate vs H+ [e]<=>[c] | (S)-malate [cytoplasm] + H+ [extracellular] → H+ [cytoplasm] + (S)-malate [extracellular] | several | - | KLMA_50433 | -
antiport: (S)-malate vs H+ [e]<=>[c] | H+ [cytoplasm] + (S)-malate [extracellular] → (S)-malate [cytoplasm] + H+ [extracellular] | several | - | KLMA_50433 | -
antiport: (S)-malate vs H+ [e]<=>[c] | (S)-malate [cytoplasm] + H+ [extracellular] → H+ [cytoplasm] + (S)-malate [extracellular] | several | - | KLMA_80068 | -
antiport: (S)-malate vs H+ [e]<=>[c] | H+ [cytoplasm] + (S)-malate [extracellular] → (S)-malate [cytoplasm] + H+ [extracellular] | several | - | KLMA_80068 | -
antiport: (S)-malate vs isocitrate,H+ [e]<=>[c] | (S)-malate [cytoplasm] + H+ [extracellular] + isocitrate [extracellular] → H+ [cytoplasm] + isocitrate [cytoplasm] + (S)-malate [extracellular] | several | - | KLMA_80068 | -
antiport: (S)-malate vs isocitrate,H+ [e]<=>[c] | H+ [cytoplasm] + isocitrate [cytoplasm] + (S)-malate [extracellular] → (S)-malate [cytoplasm] + H+ [extracellular] + isocitrate [extracellular] | several | - | KLMA_80068 | -
antiport: (S)-malate vs isocitrate,H+ [e]<=>[c] | (S)-malate [cytoplasm] + H+ [extracellular] + isocitrate [extracellular] → H+ [cytoplasm] + isocitrate [cytoplasm] + (S)-malate [extracellular] | several | - | KLMA_70354 | -
antiport: (S)-malate vs isocitrate,H+ [e]<=>[c] | H+ [cytoplasm] + isocitrate [cytoplasm] + (S)-malate [extracellular] → (S)-malate [cytoplasm] + H+ [extracellular] + isocitrate [extracellular] | several | - | KLMA_70354 | -
antiport: (S)-malate vs isocitrate,H+ [e]<=>[c] | (S)-malate [cytoplasm] + H+ [extracellular] + isocitrate [extracellular] → H+ [cytoplasm] + isocitrate [cytoplasm] + (S)-malate [extracellular] | several | - | KLMA_60531 | -
antiport: (S)-malate vs isocitrate,H+ [e]<=>[c] | H+ [cytoplasm] + isocitrate [cytoplasm] + (S)-malate [extracellular] → (S)-malate [cytoplasm] + H+ [extracellular] + isocitrate [extracellular] | several | - | KLMA_60531 | -
antiport: (S)-malate vs isocitrate,H+ [e]<=>[c] | (S)-malate [cytoplasm] + H+ [extracellular] + isocitrate [extracellular] → H+ [cytoplasm] + isocitrate [cytoplasm] + (S)-malate [extracellular] | several | - | KLMA_80106 | -
antiport: (S)-malate vs isocitrate,H+ [e]<=>[c] | H+ [cytoplasm] + isocitrate [cytoplasm] + (S)-malate [extracellular] → (S)-malate [cytoplasm] + H+ [extracellular] + isocitrate [extracellular] | several | - | KLMA_80106 | -
antiport: (S)-malate vs isocitrate,H+ [e]<=>[c] | (S)-malate [cytoplasm] + H+ [extracellular] + isocitrate [extracellular] → H+ [cytoplasm] + isocitrate [cytoplasm] + (S)-malate [extracellular] | several | - | KLMA_60041 | -
antiport: (S)-malate vs isocitrate,H+ [e]<=>[c] | H+ [cytoplasm] + isocitrate [cytoplasm] + (S)-malate [extracellular] → (S)-malate [cytoplasm] + H+ [extracellular] + isocitrate [extracellular] | several | - | KLMA_60041 | -
antiport: (S)-malate vs isocitrate,H+ [e]<=>[c] | (S)-malate [cytoplasm] + H+ [extracellular] + isocitrate [extracellular] → H+ [cytoplasm] + isocitrate [cytoplasm] + (S)-malate [extracellular] | several | - | KLMA_30093 | -
antiport: (S)-malate vs isocitrate,H+ [e]<=>[c] | H+ [cytoplasm] + isocitrate [cytoplasm] + (S)-malate [extracellular] → (S)-malate [cytoplasm] + H+ [extracellular] + isocitrate [extracellular] | several | - | KLMA_30093 | -
antiport: (S)-malate vs isocitrate,H+ [e]<=>[c] | (S)-malate [cytoplasm] + H+ [extracellular] + isocitrate [extracellular] → H+ [cytoplasm] + isocitrate [cytoplasm] + (S)-malate [extracellular] | several | - | KLMA_20795 | -
antiport: (S)-malate vs isocitrate,H+ [e]<=>[c] | H+ [cytoplasm] + isocitrate [cytoplasm] + (S)-malate [extracellular] → (S)-malate [cytoplasm] + H+ [extracellular] + isocitrate [extracellular] | several | - | KLMA_20795 | -
antiport: (S)-malate vs isocitrate,H+ [e]<=>[c] | (S)-malate [cytoplasm] + H+ [extracellular] + isocitrate [extracellular] → H+ [cytoplasm] + isocitrate [cytoplasm] + (S)-malate [extracellular] | several | - | KLMA_20485 | -
antiport: (S)-malate vs isocitrate,H+ [e]<=>[c] | H+ [cytoplasm] + isocitrate [cytoplasm] + (S)-malate [extracellular] → (S)-malate [cytoplasm] + H+ [extracellular] + isocitrate [extracellular] | several | - | KLMA_20485 | -
antiport: (S)-malate vs isocitrate,H+ [e]<=>[c] | (S)-malate [cytoplasm] + H+ [extracellular] + isocitrate [extracellular] → H+ [cytoplasm] + isocitrate [cytoplasm] + (S)-malate [extracellular] | several | - | KLMA_20592 | -
antiport: (S)-malate vs isocitrate,H+ [e]<=>[c] | H+ [cytoplasm] + isocitrate [cytoplasm] + (S)-malate [extracellular] → (S)-malate [cytoplasm] + H+ [extracellular] + isocitrate [extracellular] | several | - | KLMA_20592 | -
antiport: (S)-malate vs isocitrate,H+ [e]<=>[c] | (S)-malate [cytoplasm] + H+ [extracellular] + isocitrate [extracellular] → H+ [cytoplasm] + isocitrate [cytoplasm] + (S)-malate [extracellular] | several | - | KLMA_50433 | -
antiport: (S)-malate vs isocitrate,H+ [e]<=>[c] | H+ [cytoplasm] + isocitrate [cytoplasm] + (S)-malate [extracellular] → (S)-malate [cytoplasm] + H+ [extracellular] + isocitrate [extracellular] | several | - | KLMA_50433 | -
antiport: (S)-malate vs phosphate [c]<=>[e] | (S)-malate [cytoplasm] + phosphate [extracellular] → phosphate [cytoplasm] + (S)-malate [extracellular] | several | - | KLMA_60531 | -
antiport: (S)-malate vs phosphate [c]<=>[e] | phosphate [cytoplasm] + (S)-malate [extracellular] → (S)-malate [cytoplasm] + phosphate [extracellular] | several | - | KLMA_60531 | -
antiport: (S)-malate vs phosphate [c]<=>[e] | (S)-malate [cytoplasm] + phosphate [extracellular] → phosphate [cytoplasm] + (S)-malate [extracellular] | several | - | KLMA_30093 | -
antiport: (S)-malate vs phosphate [c]<=>[e] | phosphate [cytoplasm] + (S)-malate [extracellular] → (S)-malate [cytoplasm] + phosphate [extracellular] | several | - | KLMA_30093 | -
antiport: (S)-malate vs phosphate [c]<=>[e] | (S)-malate [cytoplasm] + phosphate [extracellular] → phosphate [cytoplasm] + (S)-malate [extracellular] | several | - | KLMA_20795 | -
antiport: (S)-malate vs phosphate [c]<=>[e] | phosphate [cytoplasm] + (S)-malate [extracellular] → (S)-malate [cytoplasm] + phosphate [extracellular] | several | - | KLMA_20795 | -
antiport: (S)-malate vs phosphate [c]<=>[e] | (S)-malate [cytoplasm] + phosphate [extracellular] → phosphate [cytoplasm] + (S)-malate [extracellular] | several | - | KLMA_20485 | -
antiport: (S)-malate vs phosphate [c]<=>[e] | phosphate [cytoplasm] + (S)-malate [extracellular] → (S)-malate [cytoplasm] + phosphate [extracellular] | several | - | KLMA_20485 | -
antiport: (S)-malate vs phosphate [c]<=>[e] | (S)-malate [cytoplasm] + phosphate [extracellular] → phosphate [cytoplasm] + (S)-malate [extracellular] | several | - | KLMA_50433 | -
antiport: (S)-malate vs phosphate [c]<=>[e] | phosphate [cytoplasm] + (S)-malate [extracellular] → (S)-malate [cytoplasm] + phosphate [extracellular] | several | - | KLMA_50433 | -
antiport: (S)-malate vs phosphate [m]<=>[c] | (S)-malate [cytoplasm] + phosphate [mitochondrion] → phosphate [cytoplasm] + (S)-malate [mitochondrion] | several | - | KLMA_60531 | -
antiport: (S)-malate vs phosphate [m]<=>[c] | phosphate [cytoplasm] + (S)-malate [mitochondrion] → (S)-malate [cytoplasm] + phosphate [mitochondrion] | several | - | KLMA_60531 | -
antiport: (S)-malate vs phosphate [m]<=>[c] | (S)-malate [cytoplasm] + phosphate [mitochondrion] → phosphate [cytoplasm] + (S)-malate [mitochondrion] | several | - | KLMA_30093 | -
antiport: (S)-malate vs phosphate [m]<=>[c] | phosphate [cytoplasm] + (S)-malate [mitochondrion] → (S)-malate [cytoplasm] + phosphate [mitochondrion] | several | - | KLMA_30093 | -
antiport: (S)-malate vs phosphate [m]<=>[c] | (S)-malate [cytoplasm] + phosphate [mitochondrion] → phosphate [cytoplasm] + (S)-malate [mitochondrion] | several | - | KLMA_20795 | -
antiport: (S)-malate vs phosphate [m]<=>[c] | phosphate [cytoplasm] + (S)-malate [mitochondrion] → (S)-malate [cytoplasm] + phosphate [mitochondrion] | several | - | KLMA_20795 | -
antiport: (S)-malate vs phosphate [m]<=>[c] | (S)-malate [cytoplasm] + phosphate [mitochondrion] → phosphate [cytoplasm] + (S)-malate [mitochondrion] | several | - | KLMA_20485 | -
antiport: (S)-malate vs phosphate [m]<=>[c] | phosphate [cytoplasm] + (S)-malate [mitochondrion] → (S)-malate [cytoplasm] + phosphate [mitochondrion] | several | - | KLMA_20485 | -
antiport: (S)-malate vs phosphate [m]<=>[c] | (S)-malate [cytoplasm] + phosphate [mitochondrion] → phosphate [cytoplasm] + (S)-malate [mitochondrion] | several | - | KLMA_50433 | -
antiport: (S)-malate vs phosphate [m]<=>[c] | phosphate [cytoplasm] + (S)-malate [mitochondrion] → (S)-malate [cytoplasm] + phosphate [mitochondrion] | several | - | KLMA_50433 | -
diffusion: (S)-malate [c]<=>[e] | (S)-malate [cytoplasm] → (S)-malate [extracellular] | several | - | KLMA_20691 | -
diffusion: (S)-malate [c]<=>[e] | (S)-malate [extracellular] → (S)-malate [cytoplasm] | several | - | KLMA_20691 | -